iPfu, Genome-scale metabolic model of Pyrococcus furiosus Strain DSM 3638 (zhanglab/GEM-iPfu), a genome-scale metabolic model of an organism or community that the file does not name: subsystems with one or two reactions

"DMSO reduction"
- 2 L-Cysteine (Cys-L) + Dimethyl sulfoxide <-> H2O + L-Cystine + Dimethyl sulfide in the cytosol. Abiotic processes involved in DMSO reduction, no gene assigned. PMID 26727899.

"transport"
- H2O [cytosol] + ATP [cytosol] + Maltodextrin(n=4) [extracellular space] -> ADP [cytosol] + Phosphate [cytosol] + Maltodextrin(n=4) [cytosol]. Maltodextrin ABC transporter, encoded by PF1933 and PF1936 and PF1937 and PF1938. PMID 15803655.
- H2O [cytosol] + ATP [cytosol] + Inositol 1-phosphate [extracellular space] -> ADP [cytosol] + Phosphate [cytosol] + Inositol 1-phosphate [cytosol]. Inositol phosphate transport via ABC system, encoded by PF0119 and PF0118 and PF0117.

"Nitrogen metabolism"
- H2O + NAD + Ammonia <-> NADH + Proton (H+) + Hydroxylamine in the cytosol. ammonia:NAD+ oxidoreductase (EC 1.7.99.1), encoded by PF0692. "not using NADH directly, but electron-transferring (ec 1.7.99.1, see R00284)"

"Glutamine Metabolism, Nicotinate and Nicotinamide Metabolism"
- ATP + Ammonia + Deamino-NAD+ -> NAD + Diphosphate + AMP in the cytosol. NAD synthetase (EC 6.3.1.5), encoded by PF0098.

"Cysteine and Serine metabolism"
- Diphosphate + AMP <-> 5-Phospho-alpha-D-ribose 1-diphosphate (PRPP) + Adenine in the cytosol. AMP:diphosphate phospho-D-ribosyltransferase (EC 2.4.2.7, 2.4.2.8), encoded by PF1735.

"Central carbon metabolism, Citrate cycle, Pyruvate metabolism"
- NADP + L-Malate <-> NADPH + CO2 + Pyruvate (Pyr) + Proton (H+) in the cytosol. NADP-dependent malic enzyme (MAE) (EC 1.1.1.40), encoded by PF1026. PMID 15876562.
- CO2 + 2 Proton (H+) + Succinyl-CoA (SucCoA) + 2 Reduced ferredoxin (2[4Fe-4S]) (Fdred) <-> Coenzyme A (CoA) + 2-Oxoglutarate (Akg) + 2 Oxidized ferredoxin (2[4Fe-4S]) (Fdox) in the cytosol. 2-oxoglutarate:ferredoxin oxidoreductases (OGOR) (EC 1.2.7.3, 1.2.7.11), encoded by PF1767 and (PF1770 or PF1773) and (PF1769 or PF1772) and (PF1768 or PF1771). PMID 8830683, 11265457, 25506719.

"Branch-chain amino acids metabolism, Valine, leucine and isoleucine metabolism, Butanoate metabolism, C5-Branched dibasic acid metabolism"
- 2 Pyruvate (Pyr) -> CO2 + (S)-2-Acetolactate in the cytosol. pyruvate:pyruvate acetaldehydetransferase (decarboxylating) (EC 2.2.1.6), encoded by PF0935. PMID 26721637. "TPP-dependent enzymatic reaction (R00014+R04672)"

"Central carbon metabolism, Glycolysis or Gluconeogenesis, amino acid degradation"
- ADP + Phosphate + Acetyl-CoA (AcCoA) -> ATP + Coenzyme A (CoA) + Acetate in the cytosol. ADP-dependent Acetate:CoA synthetase (ACS1-A, ACS4-A, ACS5-A) (EC 6.2.1.13), encoded by PF1837 and (PF1838 or PF1085 or PF1540). PMID 24669200.
- Phosphate + Acetyl-CoA (AcCoA) + GDP -> Coenzyme A (CoA) + Acetate + GTP in the cytosol. GTP-dependent Acetate:CoA synthetase (ACS1-G, ACS4-G, ACS5-G) (EC 6.2.1.13), encoded by PF1787 and (PF1838 or PF1085 or PF1540). PMID 24669200.

"Glutamine Metabolism"
- ATP + Ammonia + L-Glutamic acid (Glu-L) -> ADP + Phosphate + L-Glutamine (Gln-L) in the cytosol. L-Glutamate:ammonia ligase (ADP-forming) (EC 6.3.1.2), encoded by PF0450.

"Alanine, aspartate and glutamate metabolism"
- 2-Oxoglutarate (Akg) + L-Alanine (Ala-L) <-> Pyruvate (Pyr) + L-Glutamic acid (Glu-L) in the cytosol. Alanine aminotransferase (AlaAT) (EC 2.6.1.2), encoded by PF1497. PMID 10762259.
- 2-Oxoglutarate (Akg) + L-Aspartic acid (Asp-L) <-> L-Glutamic acid (Glu-L) + Oxaloacetate (Oaa) in the cytosol. L-Aspartate:2-oxoglutarate aminotransferase (AspAT) (EC 2.6.1.1), encoded by PF1702. PMID 15803651.

"Alanine, aspartate and glutamate metabolism, CoA biosynthesis"
- L-Glutamic acid (Glu-L) -> CO2 + 4-Aminobutanoate in the cytosol. L-glutamate 1-carboxy-lyase (GAD) (EC 4.1.1.15), encoded by PF1159. PMID 24415726. "change this reaction from bidirectional to mon-directional (CO2-producing only) based on PMID 24415726"
- L-Aspartic acid (Asp-L) -> CO2 + beta-Alanine (Ala-beta) in the cytosol. Archaeal L-aspartate 1-carboxy-lyase (ADC) (EC 4.1.1.11), encoded by PF1159. PMID 24415726. "change this reaction from bidirectional to mon-directional (CO2-producing only) based on PMID 24415726"

"Purine metabolism"
- ATP + GMP <-> ADP + GDP in the cytosol. ATP:GMP phosphotransferase (EC 2.7.4.8), no gene assigned. "Gapfilling reaction when check GTP(C00044)"

"Pyruvate metabolism"
- H2O + CO2 + Phosphoenolpyruvate (PEP) -> Phosphate + Oxaloacetate (Oaa) in the cytosol. Archaeal phosphoenolpyruvate carboxylases (EC 4.1.1.31), encoded by PF1975. PMID 15262949.

"Central carbon metabolism, Citrate cycle, Glyoxylate and dicarboxylate metabolism"
- Coenzyme A (CoA) + Citrate <-> H2O + Acetyl-CoA (AcCoA) + Oxaloacetate (Oaa) in the cytosol. Citrate synthase (CS) (EC 2.3.3.1), encoded by PF0203. PMID 19520720, 8532683. "(pro-S)-carboxymethyl-forming (ec 2.3.3.1)"

"Glycine and Theronine metaboism"
- Acetyl-CoA (AcCoA) + L-Glycine (Gly-L) <-> Coenzyme A (CoA) + L-2-Amino-3-oxobutanoic acid (AOB) in the cytosol. Acetyl-CoA:glycine C-acetyltransferase (Kbl) (EC 2.3.1.29), encoded by PF0265. PMID 27857065.
- NAD + L-Threonine (Thr-L) -> NADH + Proton (H+) + L-2-Amino-3-oxobutanoic acid (AOB) in the cytosol. L-threonine:NAD+ oxidoreductase (Tdh) (EC 1.1.1.103), encoded by PF0991. PMID 27857065.

"Central carbon metabolism, Citrate cycle, amino acid degradation"
- ADP + Phosphate + Succinyl-CoA (SucCoA) -> ATP + Coenzyme A (CoA) + Succinate in the cytosol. ADP-depedent Succinate:CoA synthetase (ACS3-A) (EC 6.2.1.13), encoded by PF1837 and PF0233. PMID 24669200.
- Phosphate + GDP + Succinyl-CoA (SucCoA) -> Coenzyme A (CoA) + Succinate + GTP in the cytosol. GDP-dependent Succinate:CoA synthetase (ACS3-G) (EC 6.2.1.13), encoded by PF1787 and PF0233. PMID 24669200.

"Pyrimidine metabolism"
- H2O + CMP -> alpha-D-Ribose 5-phosphate (R5P) + Cytosine in the cytosol. Cytidine-5-monophosphate phosphoribohydrolase (EC 3.2.2.10), encoded by PF0166.
- NAD + (S)-Dihydroorotate <-> NADH + Proton (H+) + Orotate in the cytosol. (S)-dihydroorotate:NAD+ oxidoreductase (EC 1.3.1.14), encoded by PF1539.

"Glyoxylate and dicarboxylate metabolism, Methane metabolism"
- NAD + Formate (For) <-> NADH + CO2 + Proton (H+) in the cytosol. formate:NAD+ oxidoreductase (EC 1.17.1.9), encoded by PF1521. PMID 24318960. "Pyrococcus furiosus, cannot utilize formate as a source of H2 (pmid:24318960), so Pfu doesnt have the function of fdh or fhl; PF1521 is the ortholog gene of TON_0281 in fdh/fhl complex in Thermococcus onnurineus."

"Monobactam biosynthesis, Sulfur metabolism"
- ATP + Sulfate -> Diphosphate + Adenosine 5'-phosphosulfate in the cytosol. ATP:sulfate adenylyltransferase (EC 2.7.7.4), encoded by PF1221 and PF1220.

"Pyrimidine metabolism, Alanine, aspartate and glutamate metabolism"
- H2O + 2 ATP + L-Glutamine (Gln-L) + Proton (H+) + Bicarbonate -> 2 ADP + Phosphate + L-Glutamic acid (Glu-L) + Carbamoyl phosphate (Cbp) in the cytosol. HCO3-:L-glutamine amido-ligase (ADP-forming, carbamate-phosphorylating) (EC 6.3.5.5), encoded by PF1714 and PF1713. PMID 19900465. "multi-step reaction (see R00256+R10948+R10949+R01395)"

"Glycine, serine and threonine metabolism, Methane metabolism, Carbon metabolism"
- H2O + O-Phospho-L-serine (Pser) -> Phosphate + L-Serine (Ser-L) in the cytosol. Phosphoserine phosphatase (SerB) (EC 3.1.3.3), encoded by PF1921. PMID 27857065.

"Central carbon metabolism, Citrate cycle"
- NAD + Isocitrate <-> NADH + CO2 + 2-Oxoglutarate (Akg) + Proton (H+) in the cytosol. NAD-isocitrate dehydrogenase (EC 1.1.1.41), encoded by PF0202. PMID 12209263. "The literature clarified the preference of this enzyme in Pfu is NAD, different from the cannonical NADP-IDH identified in Ecoli, however KEGG annotated this gene as the NADP-IDH (1.1.1.42)."
- L-Malate <-> H2O + Fumarate in the cytosol. Fumarate (FumAB) (EC 4.2.1.2), encoded by PF1754 and PF1755. PMID 19520720. "PF1755 and PF1754 were shown to form a [4Fe\u20134S]-cluster containing heterodimeric enzyme, able to catalyse the reversible hydratation of fumarate."

"Glyoxylate and dicarboxylate metabolism"
- NAD + Glycolate <-> NADH + Glyoxylate + Proton (H+) in the cytosol. Glycolate:NAD+ oxidoreductase (EC 1.1.1.26), encoded by PF0319.

"Alanine, aspartate and glutamate metabolism, Amino sugar and nucleotide sugar metabolism"
- L-Glutamine (Gln-L) + D-Fructose 6-phosphate (F6P) <-> L-Glutamic acid (Glu-L) + D-Glucosamine 6-phosphate in the cytosol. L-glutamine:D-fructose-6-phosphate isomerase (deaminating) (EC 2.6.1.16), encoded by PF0362 or PF0157.

"sulfur metabolism"
- Sulfur + Sulfite <-> Proton (H+) + Thiosulfate in the cytosol. non-enzymatic sulfur reaction, no gene assigned.

"Cysteine and methionine metabolism, One carbon pool by folate"
- L-Homocysteine + 5-Methyltetrahydrofolate <-> L-Methionine (Met-L) + 5,6,7,8-Tetrahydrofolate (THF) in the cytosol. Homocysteine methyltransferase (Methionine synthase) (MetE) (EC 2.1.1.13), encoded by PF1269. PMID 10469143.

"Galactose metabolism, Amino sugar and nucleotide sugar metabolism"
- ATP + alpha-D-Galactose <-> ADP + alpha-D-Galactose 1-phosphate in the cytosol. ATP:alpha-D-galactose 1-phosphotransferase (EC 2.7.1.6), encoded by PF0445.
- UDPglucose + alpha-D-Galactose 1-phosphate <-> UDP galactose + D-Glucose 1-phosphate (G1P) in the cytosol. UDP-glucose:alpha-D-galactose-1-phosphate uridylyltransferase (EC 2.7.7.12), encoded by PF0441.

"Glycan biosynthesis"
- UDP-N-acetyl-D-glucosamine + Dolichyl phosphate <-> UMP + N-Acetyl-D-glucosaminyldiphosphodolichol in the cytosol. UDP-N-acetyl-D-glucosamine:dolichyl-phosphate N-acetyl-D-glucosamine phosphotransferase (EC 2.7.8.15), encoded by PF0394.
- GDP-D-mannose + Dolichyl phosphate <-> GDP + Dolichyl phosphate D-mannose in the cytosol. GDP mannose:dolichyl-phosphate O-beta-D-mannosyltransferase (EC 2.4.1.83), encoded by PF1606.

"Central carbon metabolism, Pentose phosphate pathway, Nucleotide metabolism, Purine metabolism"
- alpha-D-Ribose 1-phosphate (R1P) <-> alpha-D-Ribose 5-phosphate (R5P) in the cytosol. D-Ribose 1,5-phosphomutase (EC 5.4.2.2, 5.4.2.7), encoded by PF0588.

"Central carbon metabolism, Glycolysis or Gluconeogenesis, Pentose phosphate pathway"
- H2O + NADP + Glyceraldehyde 3-phosphate (GAP) -> NADPH + Proton (H+) + 3-Phospho-D-glycerate (3PG) in the cytosol. Non-phosphorylating glyceraldehyde-3-phosphate dehydrogenase (GAPN), NADP (EC 1.2.1.90), encoded by PF0755. PMID 21736643, 26284036, 22636780, 32415359. "\u0394gapN cells in Thermococcus kodakarensis did not grow under glycolytic conditions, suggesting that GAPN plays a key role in providing NADPH under these conditions. This enzyme preferred NADP+ as cofactor and was dramatically activated with glucose 1\u2010phosphate, although GAPN activity was observed with both NAD+ and NADP+.(pmid:21736643). Set this reaction as mono-directional(GAP =>3PG) based on PMID 26284036 and suggestion from Mike. Additional comments copied from limits:(1) From Weishu - This is the enzyme GAPN (NADP version) surprisingly, all attempts to measure GAPN activity in t

"Arginine biosynthesis, Alanine, aspartate and glutamate metabolism"
- ATP + L-Aspartic acid (Asp-L) + L-Citrulline (Clt) <-> Diphosphate + AMP + N-(L-Arginino)succinate in the cytosol. L-Citrulline:L-aspartate ligase (AMP-forming) (EC 6.3.4.5), encoded by PF0207.
- N-(L-Arginino)succinate <-> L-Arginine (Arg-L) + Fumarate in the cytosol. 2-(Nomega-L-arginino)succinate arginine-lyase (fumarate-forming) (EC 4.3.2.1), encoded by PF0208.

"Branch-chain amino acids metabolism, Valine, leucine and isoleucine metabolism, Pyruvate metabolism"
- H2O + Acetyl-CoA (AcCoA) + 2-Oxoisovalerate (OxoIV) -> Coenzyme A (CoA) + 3-Carboxy-3-hydroxy-4-methylpentanoate in the cytosol. 2-Isopropylmalate synthase (LeuA) (EC 2.3.3.13), encoded by PF0941 or PF0937 or PF1678. PMID 17767731. "PF0937 and PF0941 are homologs to PF1678"

"Pantothenate and CoA biosynthesis"
- 2-Dehydropantoate (DHPA) <-> Formaldehyde (FA) + 2-Oxoisovalerate (OxoIV) in the cytosol. 2-dehydropantoate formaldehyde-lyase (3-methyl-2-oxobutanoate-forming) (EC 2.1.2.11, 4.1.2.12), encoded by PF1143. PMID 23941541. "KPHMT have activity for the recombinant TK0363 protein (Tk\u2010KPHMT) with 2\u2010oxoisovalerate and N5, N10\u2010methylenetetrahydrofolate (as R01226) or formaldehyde (as R01216) at 85\u00b0C in Thermococcus kodakarensis."
- H2O + 2-Oxoisovalerate (OxoIV) + 5,10-Methylenetetrahydrofolate (MLTHF) <-> 5,6,7,8-Tetrahydrofolate (THF) + 2-Dehydropantoate (DHPA) in the cytosol. Ketopantoate hydroxymethyltransferase (KPHMT) (EC 2.1.2.11), encoded by PF1143. PMID 23941541. "KPHMT have activity for the recombinant TK0363 protein (Tk\u2010KPHMT) with 2\u2010oxoisovalerate and N5, N10\u2010methylenetetrahydrofolate (as R01226) or formaldehyde (as R01216) at 85\u00b0C in Thermococcus kodakarensis."

"One carbon pool by folate"
- NAD + 5-Methyltetrahydrofolate <-> NADH + Proton (H+) + 5,10-Methylenetetrahydrofolate (MLTHF) in the cytosol. 5-methyltetrahydrofolate:NAD+ oxidoreductase (EC 1.5.1.20), no gene assigned. "This reaction were needed to convert C00143 to C00440. C00440 is the essential cofactor for the methionine synthesis reaction R00946. This function can use various reducing cofactor, such as NADH (R07168), NADPH (R01224) or Fdred (R01217)."
- NAD + 5,10-Methylenetetrahydrofolate (MLTHF) <-> NADH + 5,10-Methenyltetrahydrofolate in the cytosol. 5,10-methylenetetrahydrofolate:NAD+ oxidoreductase (EC 1.5.1.5), no gene assigned. "to fill the gap in one carbon folate pool, for the production of C00445."

"Central carbon metabolism, Citrate cycle, Glyoxylate and dicarboxylate metabolism, Carbon fixation pathways in prokaryotes"
- Citrate -> H2O + cis-Aconitate in the cytosol. Citrate hydrolyase (Aconitase) (EC 4.2.1.3), encoded by PF0201. PMID 19520720. "The aconitase PF0201 contained an Fe\u2013S cluster, and catalysed the conversion from citrate to isocitrate."
- H2O + cis-Aconitate -> Isocitrate in the cytosol. Isocitrate synthase (Aconitase) (EC 4.2.1.3), encoded by PF0201. PMID 19520720. "The aconitase PF0201 contained an Fe\u2013S cluster, and catalysed the conversion from citrate to isocitrate."

"Valine, leucine and isoleucine biosynthesis"
- (2S)-2-Isopropyl-3-oxosuccinate -> CO2 + 4-Methyl-2-oxopentanoate in the cytosol. Spontaneous 4-methyl-2-oxopentanoate carboxylation, no gene assigned. PMID 17449626. "change its direction from bidirectional to monodirectional (CO2 producing only) based on PMID 17449626"

"Aromatic amino acid biosynthesis, Phenylalanine, tyrosine and tryptophan biosynthesis, Novobiocin biosynthesis"
- NAD + Prephenate <-> NADH + CO2 + Proton (H+) + 3-(4-Hydroxyphenyl)pyruvate in the cytosol. Prephenate dehydrogenase (PDH) (EC 1.3.1.12), encoded by PF1704 or PF1703. PMID 15803651, 18086209. "PF1704 may be a paralog of PF1703 with identity of 0.36."

"Nucleotide metabolism, DMSO reduction"
- NADPH + Proton (H+) + Oxidized thioredoxin -> NADP + Reduced thioredoxin in the cytosol. NADPH:oxidized-thioredoxin oxidoreductase (TrxR) (EC 1.8.1.9), encoded by PF1422. PMID 26727899.

"Lysine degradation"
- H2O + (S)-2,3,4,5-Tetrahydropyridine-2-carboxylate <-> L-2-Aminoadipate 6-semialdehyde in the cytosol. (S)-2-amino-6-oxohexanoate hydro-lyase (spontaneous), no gene assigned.

"Styrene degradation"
- H2O + 2-Phenylacetamide -> Ammonia + Phenylacetic acid in the cytosol. 2-phenylacetamide amidohydrolase (EC 3.5.1.4), encoded by PF1099.
- H2O + Acrylamide -> Ammonia + Acrylic acid in the cytosol. AMID5 (EC 3.5.1.4), encoded by PF1099.

"Butanoate metabolism"
- NADH + Proton (H+) + Acetoin -> NAD + 2,3-Butanediol in the cytosol. Pfu AdhC/Pfu AdhD (EC 1.1.1.4), encoded by PF1960 or PF0991. PMID 16463078, 16391048.

"Coenzyme A Biosynthesis, Pantothenate and CoA biosynthesis"
- ATP + Pantetheine 4'-phosphate -> Diphosphate + Dephospho-CoA in the cytosol. ATP:pantetheine-4-phosphate adenylyltransferase (EC 2.7.7.3), encoded by PF1084.

"Tryptophan metabolism"
- H2O + (Indol-3-yl)acetamide -> Ammonia + Indole-3-acetate in the cytosol. Indole-3-acetamide amidohydrolase (EC 3.5.1.4, 3.5.1.-), encoded by PF1099.

"Methionine Metabolism"
- ATP + L-Methionine (Met-L) + tRNA(Met) <-> Diphosphate + AMP + L-Methionyl-tRNA (Met) in the cytosol. L-Methionine:tRNAMet ligase (AMP-forming) (EC 6.1.1.10), encoded by PF1030.
- ADP + Phosphate + Thioglycolyl-CoA -> ATP + Coenzyme A (CoA) + Thioglycolate in the cytosol. ADP-dependent Thioglycolate:CoA synthetase (ACS1-A, ACS5-A) (EC 6.2.1.13), encoded by PF1837 and (PF1838 or PF1540). PMID 24669200.

"Amino Acid Metabolism"
- S-Adenosyl-L-methionine (SAM) + 2-(3-Carboxy-3-aminopropyl)-L-histidine <-> S-Adenosyl-L-homocysteine + 2-[3-Carboxy-3-(methylammonio)propyl]-L-histidine in the cytosol. S-Adenosyl-L-methionine:2-(3-carboxy-3-aminopropyl)-L-histidine methyltransferase (EC 2.1.1.98), encoded by PF0595.

"Tyrosine metabolism"
- NAD + 3,4-Dihydroxyphenylethyleneglycol <-> NADH + Proton (H+) + 3,4-Dihydroxymandelaldehyde in the cytosol. 3,4-dihydroxyphenylethyleneglycol:NAD+ oxidoreductase (EC 1.1.1.1), encoded by PF0608 and PF0075.

"Selenocompound metabolism"
- ATP + Selenate <-> Diphosphate + Adenylylselenate in the cytosol. ATP:selenate adenylyltransferase (EC 2.7.7.4), encoded by PF1221 and PF1220.

"Ubiquinone and other terpenoid-quinone biosynthesis"
- S-Adenosyl-L-methionine (SAM) + 2-Hexaprenyl-6-methoxy-1,4-benzoquinone <-> S-Adenosyl-L-homocysteine + 2-Hexaprenyl-3-methyl-6-methoxy-1,4-benzoquinone in the cytosol. rxn03391 (EC 2.1.1.201), encoded by PF0728.
- S-Adenosyl-L-methionine (SAM) + 2-Phytyl-1,4-naphthoquinone -> S-Adenosyl-L-homocysteine + Phylloquinone in the cytosol. rxn04674 (EC 2.1.1.163), encoded by PF0728. "demethylphylloquinone methyltransferase; MenG UbiE"

["Ubiquinone and other terpenoid-quinone biosynthesis", "Biosynthesis of secondary metabolites"]
- S-Adenosyl-L-methionine (SAM) + 2-Octaprenyl-6-methoxy-1,4-benzoquinone <-> S-Adenosyl-L-homocysteine + 2-Octaprenyl-3-methyl-6-methoxy-1,4-benzoquinone in the cytosol. R04990 (EC 2.1.1.201), encoded by PF0728.

"Valine, leucine and isoleucine degradation"
- NAD + (S)-3-Hydroxyisobutyrate <-> NADH + Proton (H+) + (S)-Methylmalonate semialdehyde in the cytosol. 3-Hydroxy-2-methylpropanoate:NAD+ oxidoreductase (EC 1.1.1.31), encoded by PF0716.

"Aminobenzoate degradation"
- H2O + Benzamide <-> Ammonia + Benzoate in the cytosol. Acylamide aminohydrolase (EC 3.5.1.4), encoded by PF1099.

"Naphthalene degradation"
- NAD + 1-Hydroxymethylnaphthalene -> NADH + Proton (H+) + 1-Naphthaldehyde in the cytosol. 1-hydroxymethylnaphthalene:NAD+ oxidoreductase (EC 1.1.1.1), encoded by PF0608 and PF0075.
- NAD + (2-Naphthyl)methanol -> NADH + Proton (H+) + 2-Naphthaldehyde in the cytosol. (2-naphthyl)methanol:NAD+ oxidoreductase (EC 1.1.1.1), encoded by PF0608 and PF0075.

"Sulfur metabolism"
- AMP + Sulfite + Oxidized thioredoxin <-> Adenosine 5'-phosphosulfate + Reduced thioredoxin in the cytosol. AMP,sulfite:thioredoxin-disulfide oxidoreductase, encoded by PF1952.

"Nucleotide metabolism, Purine Metabolism"
- ATP + Proton (H+) + Bicarbonate + 5-amino-1-(5-phospho-D-ribosyl)imidazole -> ADP + Phosphate + 5-Carboxyamino-1-(5-phospho-D-ribosyl)imidazole in the cytosol. 5-amino-1-(5-phospho-D-ribosyl)imidazole:carbon-dioxide ligase (ADP-forming) (EC 6.3.4.18), encoded by PF0426.

"Methane metabolism"
- H2O + Formylmethanofuran <-> Formate (For) + Methanofuran in the cytosol. rxn07849 (EC 1.2.7.12), encoded by PF0913.

"Vitamin and cofactor biosynthesis, Riboflavin metabolism"
- NADH + Flavin adenine dinucleotide oxidized (FAD) + Proton (H+) <-> NAD + Flavin adenine dinucleotide reduced (FADH2) in the cytosol. FADH2:NAD+ oxidoreductase (EC 1.5.1.36, 1.5.1.37, 1.5.1.45), no gene assigned. "to fill the gap of producing FADH2."

"Monobactam biosynthesis, Lysine biosynthesis"
- Pyruvate (Pyr) + L-Aspartate 4-semialdehyde -> H2O + (2S,4S)-4-Hydroxy-2,3,4,5-tetrahydrodipicolinate in the cytosol. L-aspartate-4-semialdehyde hydro-lyase [adding pyruvate and cyclizing (EC 4.3.3.7), encoded by PF0657.

"Lipoic acid metabolism"
- ATP + Apoprotein + (R)-Lipoate <-> Diphosphate + AMP + Protein N6-(lipoyl)lysine in the cytosol. lipoyl-carrier protein]-L-lysine:lipoate ligase (AMP-forming) (EC 6.3.1.20), encoded by PF1374.

"Arginine Metabolism"
- Urea [cytosol] <-> Urea [extracellular space]. non-enzymatic urea transporter, no gene assigned. "urea can go out of the cell"

"Acetoin production"
- (S)-2-Acetolactate -> CO2 + Acetoin in the cytosol. Spontaneous Acetoin production from acetolactate, no gene assigned. PMID 26721637. "production confirmed based on experimental data in PMID 26721637"

"Cysteine and Cysteine and methionine metabolism"
- 2-Oxoglutarate (Akg) + L-Cysteine (Cys-L) <-> L-Glutamic acid (Glu-L) + Mercaptopyruvate in the cytosol. L-Cysteine:2-oxoglutarate aminotransferase (BcAT) (EC 2.6.1.-), encoded by PF0121. PMID 24687296.

"Lipid Cell Wall Metabolism"
- H2O + 2,3-di-O-geranyl-sn-glycerol-1-phospho-3’-sn-glycerol phosphate <-> Phosphate + 2,3-di-O-geranyl-sn-glycerol-1-phospho-3’-sn-glycerol in the cytosol. digeranyl-sn-glycerol-1-phospho-3'-sn-glycerol phosphatase, no gene assigned.

"Energy Metabolism"
- NADH + 2 NADP + Proton (H+) + 2 Reduced ferredoxin (2[4Fe-4S]) (Fdred) -> NAD + 2 NADPH + 2 Oxidized ferredoxin (2[4Fe-4S]) (Fdox) in the cytosol. Bifunctional NADH-denpendent ferredoxin NADP oxidoreductase I (NfnI), encoded by PF1328 and PF1327. PMID 28705933.